Base excision repair - Pseudomonas aeruginosa PAO581
KEGG pathway paeo03410
Organism: Pseudomonas aeruginosa PAO581 (Prokaryotes > Bacteria > other Gammaproteobacteria > Pseudomonas)
Projected from a reference pathway through KEGG orthologs, so not all of it need apply to this organism.
Class: Genetic Information Processing > Replication and repair

Base excision repair (BER) is the predominant DNA damage repair pathway for the processing of small base lesions, derived from oxidation and alkylation damages. BER is normally defined as DNA repair initiated by lesion-specific DNA glycosylases and completed by either of the two sub-pathways: short-patch BER where only one nucleotide is replaced and long-patch BER where 2-13 nucleotides are replaced. Each sub-pathway of BER relies on the formation of protein complexes that assemble at the site of the DNA lesion and facilitate repair in a coordinated fashion. This process of complex formation appears to provide an increase in specificity and efficiency to the BER pathway, thereby facilitating the maintenance of genome integrity by preventing the accumulation of highly toxic repair intermediates.

## Genes
  nth (M801_3483): endonuclease III [K10773; EC 3.2.2.-, 4.2.99.18]
  ung (M801_774): uracil-DNA glycosylase [K03648; EC 3.2.2.27]
  mutY (M801_5187): A/G-specific adenine glycosylase [K03575; EC 3.2.2.31]
  M801_4005: methylpurine-DNA glycosylase family protein [K03652; EC 3.2.2.21]
  mutM (M801_366): formamidopyrimidine-DNA glycosylase [K10563; EC 3.2.2.23, 4.2.99.18]
  M801_1732: hypothetical protein [K01247; EC 3.2.2.21]
  tag (M801_10): DNA-3-methyladenine glycosylase I family protein [K01246; EC 3.2.2.20]
  M801_5377: exodeoxyribonuclease III family protein [K01142; EC 3.1.11.2]
  xth (M801_2482): exodeoxyribonuclease III [K01142; EC 3.1.11.2]
  xth (M801_4170): exodeoxyribonuclease III [K01142; EC 3.1.11.2]
  polA (M801_5545): DNA polymerase I [K02335; EC 2.7.7.7]
  recJ (M801_3713): single-stranded-DNA-specific exonuclease RecJ [K07462; EC 3.1.-.-]
  ligA (M801_1570): DNA ligase, NAD-dependent [K01972; EC 6.5.1.2]
